AGORA2 Salmonella enterica subsp enterica serovar Heidelberg str SL476: Tyrosine metabolism
Organism: Salmonella enterica subsp enterica serovar Heidelberg str SL476
23 reactions and 32 genes.

- 3,4-Dihydroxymandelaldehyde + proton + Nicotinamide adenine dinucleotide - reduced <-> 3,4-Dihydroxyphenylethyleneglycol + Nicotinamide adenine dinucleotide in the cytosol. 3, 4-Dihydroxyphenylethyleneglycol:NAD+ Oxidoreductase (EC 1.1.1.1), encoded by SEHA_RS23615 or SEHA_RS08950 or WP_000864920.1 or SEHA_RS09870 or WP_000152574.1.
- 3-Hydroxyphenylacetate + proton + Nicotinamide adenine dinucleotide - reduced + O2 -> (3,4-dihydroxyphenyl)acetate + Water + Nicotinamide adenine dinucleotide in the cytosol. 3-Hydroxyphenylacetate,NADH:oxygen oxidoreductase (3-hydroxylating) (EC 1.14.13.3), encoded by SEHA_RS06325.
- (3,4-dihydroxyphenyl)acetate + O2 -> 5-Carboxymethyl-2-hydroxymuconate semialdehyde + proton in the cytosol. 3,4-dihydroxyphenylacetate 2,3-dioxygenase (EC 1.13.11.15), encoded by (WP_000516978.1 or SEHA_RS06345) or (WP_000516978.1 or SEHA_RS06345).
- 5-Carboxymethyl-2-hydroxymuconate semialdehyde + Water + Nicotinamide adenine dinucleotide -> 5-Carboxymethyl-2-hydroxymuconate + 2 proton + Nicotinamide adenine dinucleotide - reduced in the cytosol. 4 carboxy 2 hydroxymuconate 6 semialdehyde dehydrogenase (EC 1.1.1.312), encoded by SEHA_RS06340 or WP_000723524.1.
- 5-Carboxymethyl-2-hydroxymuconate <-> 5-Carboxy-2-oxohept-3-enedioate in the cytosol. 5 carboxymethyl 2 hydroxymuconate delta isomerase (EC 5.3.3.10), encoded by SEHA_RS06350.
- 5-Carboxy-2-oxohept-3-enedioate + proton -> 2-Hydroxyhepta-2-4-dienedioate + Carbon dioxide in the cytosol. 5 carboxy 2 oxohept 3 enedioate decarboxylation (EC 4.1.1.68), encoded by SEHA_RS06335.
- 2-Hydroxyhepta-2-4-dienedioate <-> 2-Oxohept-3-ene-1,7-dioate in the cytosol. 2-hydroxyhepta-2,4-diene-1,7-dioate isomerase (EC 4.1.1.68), encoded by SEHA_RS06335 or WP_000679220.1.
- 2-Oxohept-3-ene-1,7-dioate + Water -> 2,4-Dihydroxyhept-2-enedioate in the cytosol. 2-oxo-hept-3-ene-1,7-dioate hydratase (EC 4.2.1.-), encoded by SEHA_RS06355 or WP_000884795.1.
- 2,4-Dihydroxyhept-2-enedioate -> Pyruvate + Succinic semialdehyde in the cytosol. 2,4-dihydroxyhept-2-ene-1,7-dioic acid aldolase (EC 4.1.2.52), encoded by SEHA_RS06360.
- Dopamine + Water + O2 -> 3,4-Dihydroxyphenylacetaldehyde + Hydrogen peroxide + Ammonium in the cytosol. 4- (2-Aminoethyl)-1, 2-Benzenediol:Oxygen Oxidoreductase (Deaminating) (Flavin-Containing) (EC 1.4.3.21, 1.4.3.4, 1.4.9.2, 1.4.99.4), encoded by WP_001094307.1.
- 2,5-dihydroxybenzoate + O2 <-> proton + Maleylpyruvate in the cytosol. Gentisate:oxygen 1,2-oxidoreductase (decyclizing), encoded by WP_001289857.1 or SEHA_RS12040.
- Maleylpyruvate <-> 3-Fumarylpyruvate in the cytosol. 3-Maleylpyruvate cis-trans-isomerase, encoded by WP_000861341.1 or WP_000969434.1.
- L-Arogenate + Nicotinamide adenine dinucleotide <-> Carbon dioxide + Nicotinamide adenine dinucleotide - reduced + L-tyrosine in the cytosol. Arogenate dehydrogenase (NAD+) (EC 1.3.1.43), encoded by 454169.8.2774_10_23.peg.
- S-Adenosyl-L-methionine + Nicotinamide adenine dinucleotide phosphate - reduced + L-tyrosine <-> 5-Deoxyadenosine + proton + Iminoglycine + L-methionine + Nicotinamide adenine dinucleotide phosphate + p-Cresol in the cytosol. 2-iminoacetate synthase, encoded by 454169.8.4253.peg.
- 2-Oxoglutarate + L-tyrosine <-> 3-(4-hydroxyphenyl)pyruvate + L-glutamate in the cytosol. Tyrosine Transaminase (EC 2.6.1.1, 2.6.1.5, 2.6.1.57, 2.6.1.9), encoded by 454169.8.1085_21.peg or 454169.8.1689_21.peg or 454169.8.2217_20.peg or 454169.8.2869_21.peg or 454169.8.4339_16.peg.
- 2 3-(4-hydroxyphenyl)pyruvate + O2 -> 2 4-hydroxyphenylacetate + 2 Carbon dioxide in the cytosol. 4-Hydroxyphenylpyruvate:oxygen oxidoreductase (decarboxylating), encoded by WP_000815309.1.
- 4-hydroxyphenylacetate + proton + Nicotinamide adenine dinucleotide - reduced + O2 -> (3,4-dihydroxyphenyl)acetate + Water + Nicotinamide adenine dinucleotide in the cytosol. 4-hydroxyphenylacetate,nadh[c]:oxygen oxidoreductase (3-hydroxylating) (EC 1.14.13.3), encoded by SEHA_RS06325.
- Water + methylammonium + O2 -> formaldehyde + Hydrogen peroxide + Ammonium in the cytosol. Methylamine Oxidase (EC 1.4.3.6), encoded by WP_001094307.1.
- Nicotinamide adenine dinucleotide + Prephenate -> 3-(4-hydroxyphenyl)pyruvate + Carbon dioxide + Nicotinamide adenine dinucleotide - reduced in the cytosol. prephenate dehydrogenase (EC 1.3.1.12), encoded by 454169.8.2774_10_23.peg.
- Nicotinamide adenine dinucleotide phosphate + Prephenate -> 3-(4-hydroxyphenyl)pyruvate + Carbon dioxide + Nicotinamide adenine dinucleotide phosphate - reduced in the cytosol. PrephenateNADP+ oxidoreductase(decarboxylating) (EC 1.3.1.13), encoded by SEHA_RS14285.
- ATP + proton + Protein tyrosine <-> Protein Tyrosine Phosphate + ADP in the cytosol. ATP:[protein]-L-tyrosine O-phosphotransferase (receptor-type), encoded by WP_001145342.1.
- S-Adenosyl-L-methionine + Tyramine -> N-methyltyraminium + S-Adenosyl-L-homocysteine + proton in the cytosol. Catechol O-Methyltransferase (EC 2.1.1.6), encoded by SEHA_RS11305.
- Water + O2 + Tyramine -> (4-hydroxyphenyl)acetaldehyde + Hydrogen peroxide + Ammonium in the cytosol. Tyramine:Oxygen Oxidoreductase (Deaminating) (Flavin-Containing) (Cytosol) (EC 1.4.3.21, 1.4.3.4, 1.4.9.2, 1.4.99.4), encoded by WP_001094307.1.